# Biosynthesis of secondary metabolites - Streptomyces glaucescens (part 2 of 3)
KEGG pathway sgu01110
Organism: Streptomyces glaucescens (Prokaryotes > Bacteria > Actinomycetota > Streptomyces)
The steps and any description are KEGG's general ones. This genome's genes are matched to them by orthology.

## Further reactions
* Malonamoyl-[acyl-carrier protein] + Malonyl-CoA <=> 18-Carbamoyl-3,5,7,9,11,13,15,17-octaoxooctadecanoyl-[acp]. Malonamoyl-[acyl-carrier protein] + 8 Malonyl-CoA <=> 18-Carbamoyl-3,5,7,9,11,13,15,17-octaoxooctadecanoyl-[acp] + 8 CO2 + 8 CoA (R11516, EC 2.3.1.260). Catalysed by minimal PKS ketosynthase (KS/KS alpha): tcmK, SGLAU_28980; minimal PKS chain-length factor (CLF/KS beta): tcmL, SGLAU_28975; minimal PKS acyl carrier protein: tcmM.
* Malonyl-CoA <=> 3,5,7,9,11,13,15,17,19-Nonaoxo-eicosanoyl-[acp]. 10 Malonyl-CoA + Acyl-carrier protein <=> 3,5,7,9,11,13,15,17,19-Nonaoxo-eicosanoyl-[acp] + 10 CO2 + 10 CoA (R06643, EC 2.3.1.235, 2.3.1.-). Catalysed by minimal PKS ketosynthase (KS/KS alpha): tcmK, SGLAU_28980; minimal PKS chain-length factor (CLF/KS beta): tcmL, SGLAU_28975; minimal PKS acyl carrier protein: tcmM.
* 3,5,7,9,11,13,15,17,19-Nonaoxo-eicosanoyl-[acp] <=> 9,14-Decaketide intermediate 1. 3,5,7,9,11,13,15,17,19-Nonaoxo-eicosanoyl-[acp] <=> 9,14-Decaketide intermediate 1 + 2 H2O (R09269, EC 2.3.1.235). Catalysed by multifunctional cyclase / dehydratase / O-methyltransferase: tcmN.
* OPC8-CoA <=> trans-2-Enoyl-OPC8-CoA. OPC8-CoA + FAD <=> trans-2-Enoyl-OPC8-CoA + FADH2 (R07888, EC 1.3.3.6). Catalysed by acyl-CoA oxidase: SGLAU_25535.
* 3-Oxo-OPC8-CoA <=> OPC6-CoA. OPC6-CoA + Acetyl-CoA <=> CoA + 3-Oxo-OPC8-CoA (R07891, EC 2.3.1.16). Catalysed by acetyl-CoA acyltransferase: SGLAU_05290, SGLAU_25780.
* OPC6-CoA <=> trans-2-Enoyl-OPC6-CoA. OPC6-CoA + FAD <=> trans-2-Enoyl-OPC6-CoA + FADH2 (R07892, EC 1.3.3.6). Catalysed by acyl-CoA oxidase: SGLAU_25535.
* 3-Oxo-OPC6-CoA <=> OPC4-CoA. OPC4-CoA + Acetyl-CoA <=> CoA + 3-Oxo-OPC6-CoA (R07895, EC 2.3.1.16). Catalysed by acetyl-CoA acyltransferase: SGLAU_05290, SGLAU_25780.
* OPC4-CoA <=> trans-2-Enoyl-OPC4-CoA. OPC4-CoA + FAD <=> trans-2-Enoyl-OPC4-CoA + FADH2 (R07896, EC 1.3.3.6). Catalysed by acyl-CoA oxidase: SGLAU_25535.
* 3-Oxo-OPC4-CoA <=> (+)-7-Isojasmonic acid CoA. (+)-7-Isojasmonic acid CoA + Acetyl-CoA <=> CoA + 3-Oxo-OPC4-CoA (R07899, EC 2.3.1.16). Catalysed by acetyl-CoA acyltransferase: SGLAU_05290, SGLAU_25780.
* Acetyl-CoA <=> Acetoacetyl-CoA. 2 Acetyl-CoA <=> CoA + Acetoacetyl-CoA (R00238, EC 2.3.1.16, 2.3.1.9). Catalysed by acetyl-CoA C-acetyltransferase: SGLAU_14025, SGLAU_23190, fadA (SGLAU_28145); acetyl-CoA acyltransferase: SGLAU_05290, SGLAU_25780.
* trans-Anhydromevalonate 5-phosphate <=> Isopentenyl phosphate. trans-Anhydromevalonate 5-phosphate <=> Isopentenyl phosphate + CO2 (R12895, EC 4.1.1.126). Catalysed by flavin prenyltransferase: SGLAU_19495.
* Chorismate <=> 2-Amino-2-deoxyisochorismate. 2-Amino-2-deoxyisochorismate + L-Glutamate <=> Chorismate + L-Glutamine (R08956, EC 2.6.1.86). Catalysed by 2-amino-4-deoxychorismate synthase: SGLAU_09650, phzB (SGLAU_17225).
* 2-Amino-2-deoxyisochorismate <=> (5S,6S)-6-Amino-5-hydroxycyclohexa-1,3-diene-1-carboxylate. 2-Amino-2-deoxyisochorismate + H2O <=> (5S,6S)-6-Amino-5-hydroxycyclohexa-1,3-diene-1-carboxylate + Pyruvate (R11463, EC 3.3.2.15). Catalysed by trans-2,3-dihydro-3-hydroxyanthranilic acid synthase: phzA (SGLAU_17220).
* 5-Methylphenazine-1-carboxylate <=> Pyocyanine. 5-Methylphenazine-1-carboxylate + NADH + Oxygen <=> Pyocyanine + NAD+ + CO2 + H2O (R11346, EC 1.14.13.218). Catalysed by 5-methylphenazine-1-carboxylate 1-monooxygenase: SGLAU_04905.
* 2-Phosphoglycolate <=> Glycolate. 2-Phosphoglycolate + H2O <=> Glycolate + Orthophosphate (R01334, EC 3.1.3.18). Catalysed by phosphoglycolate phosphatase: SGLAU_15300.
* Glycolate + Oxygen <=> Glyoxylate + Hydrogen peroxide (R00475, EC 1.1.3.15). Catalysed by glycolate dehydrogenase FAD-linked subunit: SGLAU_13245.
* Hydrogen peroxide <=> Oxygen. 2 Hydrogen peroxide <=> Oxygen + 2 H2O (R00009, EC 1.11.1.6). Catalysed by catalase: katE (SGLAU_02225), bca (SGLAU_22380), katA (SGLAU_26690).
* Glyoxylate + L-Glutamate <=> 2-Oxoglutarate + Glycine. Glycine + 2-Oxoglutarate <=> Glyoxylate + L-Glutamate (R00372, EC 2.6.1.-). Catalysed by 2-aminoadipate transaminase: SGLAU_19210.
* Glycine <=> L-Serine. 5,10-Methylenetetrahydrofolate + Glycine + H2O <=> Tetrahydrofolate + L-Serine (R00945, EC 2.1.2.1). Catalysed by glycine hydroxymethyltransferase: glyA1 (SGLAU_20810), glyA2 (SGLAU_23010), glyA3 (SGLAU_23475).
* Glycine <=> Ammonia. Glycine + Tetrahydrofolate + NAD+ <=> 5,10-Methylenetetrahydrofolate + Ammonia + CO2 + NADH + H+ (R01221, EC 1.4.1.27). Catalysed by glycine cleavage system P protein (glycine dehydrogenase): gcvP (SGLAU_05485); dihydrolipoyl dehydrogenase: SGLAU_09950, lpdC (SGLAU_27175); glycine cleavage system T protein (aminomethyltransferase): gcvT (SGLAU_23485); glycine cleavage system H protein: gcvH (SGLAU_23480).
* alpha-D-Sedoheptulopyranose 7-phosphate <=> 2-epi-5-epi-Valiolone. alpha-D-Sedoheptulopyranose 7-phosphate <=> 2-epi-5-epi-Valiolone + Orthophosphate (R10937, EC 4.2.3.152). Catalysed by 2-epi-5-epi-valiolone synthase: gacC (SGLAU_01035).
* 1-epi-Valienol 7-phosphate <=> 1,7-Diphospho-1-epi-valienol (R11245). Catalysed by 1-epi-valienol-7-phosphate kinase: gacU (SGLAU_01005).
* 1,7-Diphospho-1-epi-valienol <=> NDP-1-epi-valienol 7-phosphate. 1,7-Diphospho-1-epi-valienol + Nucleoside triphosphate <=> NDP-1-epi-valienol 7-phosphate + Diphosphate (R11246, EC 2.7.7.91). Catalysed by valienol-1-phosphate guanylyltransferase: gacR (SGLAU_01015).
* dTDP-4-amino-4,6-dideoxy-D-glucose + NDP-1-epi-valienol 7-phosphate <=> dTDP-acarviose-7-phosphate. NDP-1-epi-valienol 7-phosphate + dTDP-4-amino-4,6-dideoxy-D-glucose <=> dTDP-acarviose-7-phosphate (R11247, EC 2.4.-.-). Catalysed by glycosyltransferase AcbS: gacS (SGLAU_01010).
* Demethylmenaquinol <=> Menaquinol. Demethylmenaquinol + S-Adenosyl-L-methionine <=> Menaquinol + S-Adenosyl-L-homocysteine (R09736, EC 2.1.1.163). Catalysed by demethylmenaquinone methyltransferase / 2-methoxy-6-polyprenyl-1,4-benzoquinol methylase: ubiE (SGLAU_19630).
* 4-Hydroxybenzoate + all-trans-Polyprenyl diphosphate <=> 4-Hydroxy-3-polyprenylbenzoate. all-trans-Polyprenyl diphosphate + 4-Hydroxybenzoate <=> 4-Hydroxy-3-polyprenylbenzoate + Diphosphate (R05000, EC 2.5.1.39). Catalysed by 4-hydroxybenzoate polyprenyltransferase: ubiA (SGLAU_19490).
* 4-Hydroxy-3-polyprenylbenzoate <=> 2-Polyprenylphenol. 2-Polyprenylphenol + CO2 <=> 4-Hydroxy-3-polyprenylbenzoate (R04985, EC 4.1.1.98). Catalysed by 4-hydroxy-3-polyprenylbenzoate decarboxylase: SGLAU_19485; flavin prenyltransferase: SGLAU_19495.
* 2-Methoxy-6-all-trans-polyprenyl-1,4-benzoquinol <=> 5-Methoxy-2-methyl-3-(all-trans-polyprenyl)benzene-1,4-diol. S-Adenosyl-L-methionine + 2-Methoxy-6-all-trans-polyprenyl-1,4-benzoquinol <=> S-Adenosyl-L-homocysteine + 5-Methoxy-2-methyl-3-(all-trans-polyprenyl)benzene-1,4-diol (R09737, EC 2.1.1.201). Catalysed by demethylmenaquinone methyltransferase / 2-methoxy-6-polyprenyl-1,4-benzoquinol methylase: ubiE.
* D-Fructose 6-phosphate <=> D-Mannose 6-phosphate. D-Mannose 6-phosphate <=> D-Fructose 6-phosphate (R00772, EC 5.3.1.8). Catalysed by mannose-6-phosphate isomerase: SGLAU_13750, SGLAU_31110.
* D-Mannose 6-phosphate <=> D-Mannose 1-phosphate (R01818, EC 5.4.2.8). Catalysed by phosphomannomutase: xanA (SGLAU_13765), SGLAU_21180; mannose-1-phosphate guanylyltransferase / phosphomannomutase: SGLAU_05535.
* D-Mannose 1-phosphate <=> GDP-mannose. GTP + D-Mannose 1-phosphate <=> Diphosphate + GDP-mannose (R00885, EC 2.7.7.13). Catalysed by mannose-1-phosphate guanylyltransferase: SGLAU_13815; mannose-1-phosphate guanylyltransferase / phosphomannomutase: SGLAU_05535.
* L-Galactose <=> L-Galactono-1,4-lactone. L-Galactose + NAD+ <=> L-Galactono-1,4-lactone + NADH + H+ (R07675, EC 1.1.1.122). Catalysed by D-threo-aldose 1-dehydrogenase: SGLAU_29185.
* Tetracycline <=> Chlortetracycline. Tetracycline + FADH2 + Cl- + Oxygen + H+ <=> Chlortetracycline + FAD + 2 H2O (R11478, EC 1.14.19.49). Catalysed by tetracycline 7-halogenase / FADH2 O2-dependent halogenase: SGLAU_28900, SGLAU_28930.
* Anthranilate <=> Anthraniloyl-CoA. ATP + Anthranilate + CoA <=> AMP + Diphosphate + Anthraniloyl-CoA (R00982, EC 6.2.1.32). Catalysed by 2-aminobenzoate-CoA ligase: SGLAU_25625.
* Anthraniloyl-CoA <=> 2-Methylquinolin-4-ol. Anthraniloyl-CoA + 2 Malonyl-CoA <=> 2-Methylquinolin-4-ol + 3 CO2 + 3 CoA (R12049, EC 2.3.1.-). Catalysed by acyl carrier protein: SGLAU_04590, SGLAU_10975.
* 5-epi-Valiolone <=> Valienone. 5-epi-Valiolone <=> Valienone + H2O (R11233, EC 4.2.1.-). Catalysed by 5-epi-valiolone dehydratase: gacO (SGLAU_01050).
* Valienone <=> Valienone 7-phosphate. Valienone + ATP <=> Valienone 7-phosphate + ADP (R11234, EC 2.7.1.214). Catalysed by C7-cyclitol 7-kinase: gacM (SGLAU_01045).
* Validone 7-phosphate <=> Validamine 7-phosphate (R11238). Catalysed by validone 7-phosphate aminotransferase: SGLAU_00205.
* Indoleglycerol phosphate <=> Indole. Indoleglycerol phosphate <=> Indole + D-Glyceraldehyde 3-phosphate (R02340, EC 4.2.1.20). Catalysed by tryptophan synthase alpha chain: trpA; tryptophan synthase beta chain: trpB.
* L-Methionine <=> S-Adenosyl-L-methionine. Orthophosphate + Diphosphate + S-Adenosyl-L-methionine <=> ATP + L-Methionine + H2O (R00177, EC 2.5.1.6). Catalysed by S-adenosylmethionine synthetase: metK (SGLAU_05925).
* L-4-Hydroxyphenylglycine + L-Arginine + L-Serine <=> Nocardicin G. 5 ATP + 3 L-4-Hydroxyphenylglycine + L-Arginine + L-Serine + H2O <=> 5 AMP + 5 Diphosphate + Nocardicin G + L-4-Hydroxyphenylglycyl-L-arginine (R10880). Catalysed by MbtH protein: SGLAU_04490, SGLAU_31240.
* L-Aspartate <=> (2S)-2-Nitrobutanedioate. L-Aspartate + 3 NADPH + 3 H+ + 3 Oxygen <=> (2S)-2-Nitrobutanedioate + 3 NADP+ + 4 H2O (R12907, EC 1.14.13.248). Catalysed by L-aspartate N-monooxygenase (nitrosuccinate-forming): SGLAU_17375.
* (2S)-2-Nitrobutanedioate <=> Nitrite. (2S)-2-Nitrobutanedioate <=> Fumarate + Nitrite (R12947, EC 4.3.99.5). Catalysed by nitrosuccinate lyase: SGLAU_17370.
* 2-Hydroxy-5-methyl-1-naphthoate <=> 2,7-Dihydroxy-5-methyl-1-naphthoate. 2-Hydroxy-5-methyl-1-naphthoate + 2 Reduced ferredoxin + 2 H+ + Oxygen <=> 2,7-Dihydroxy-5-methyl-1-naphthoate + 2 Oxidized ferredoxin + H2O (R10796, EC 1.14.15.31). Catalysed by 2-hydroxy-5-methyl-1-naphthoate 7-hydroxylase: cyp17 (SGLAU_25545), SGLAU_31595.
* Monodechloroaminopyrrolnitrin <=> Aminopyrrolnitrin. Monodechloroaminopyrrolnitrin + FADH2 + Cl- + Oxygen + H+ <=> Aminopyrrolnitrin + FAD + 2 H2O (R11106, EC 1.14.19.-). Catalysed by tetracycline 7-halogenase / FADH2 O2-dependent halogenase: SGLAU_28900, SGLAU_28930.
* dTDP-4-oxo-6-deoxy-D-glucose <=> dTDP-4-amino-4,6-dideoxy-D-glucose. dTDP-4-amino-4,6-dideoxy-D-glucose + 2-Oxoglutarate <=> dTDP-4-oxo-6-deoxy-D-glucose + L-Glutamate (R02773, EC 2.6.1.33). Catalysed by dTDP-4-amino-4,6-dideoxy-D-glucose transaminase: gacV (SGLAU_00985).
* delta-Carotene <=> alpha-Carotene (R06962, EC 5.5.1.19). Catalysed by lycopene beta-cyclase: SGLAU_01565.
* Fe-coproporphyrin III <=> Heme. Fe-coproporphyrin III + 2 Hydrogen peroxide <=> Heme + 2 CO2 + 4 H2O (R11522, EC 1.3.98.5). Catalysed by hydrogen peroxide-dependent heme synthase: SGLAU_25835.
* L-Arogenate <=> L-Phenylalanine. L-Arogenate <=> L-Phenylalanine + H2O + CO2 (R00691, EC 4.2.1.51). Catalysed by prephenate dehydratase: pheA.
* O-Acetyl-L-serine + Hydrogen sulfide <=> L-Cysteine. O-Acetyl-L-serine + Hydrogen sulfide <=> L-Cysteine + Acetate (R00897, EC 2.5.1.47). Catalysed by cysteine synthase: SGLAU_03730.
* Cadaverine => N-Hydroxycadaverine. Cadaverine + FADH2 + Oxygen <=> N-Hydroxycadaverine + FAD + H2O (R13598, EC 1.14.13.-). Catalysed by putrescine/cadaverine/1,3-diaminopropane N-hydroxylase: SGLAU_09125, alcA (SGLAU_12695).
* trans,trans-Farnesyl diphosphate <=> di-trans,poly-cis-Undecaprenyl diphosphate. trans,trans-Farnesyl diphosphate + 8 Isopentenyl diphosphate <=> di-trans,poly-cis-Undecaprenyl diphosphate + 8 Diphosphate (R06447, EC 2.5.1.31). Catalysed by undecaprenyl diphosphate synthase: SGLAU_00780, uppS1 (SGLAU_11465).
* trans,trans-Farnesyl diphosphate <=> (1E,4S,5E,7R)-Germacra-1(10),5-dien-11-ol. trans,trans-Farnesyl diphosphate + H2O <=> (1E,4S,5E,7R)-Germacra-1(10),5-dien-11-ol + Diphosphate (R07647, EC 4.2.3.22). Catalysed by germacradienol/geosmin synthase: SGLAU_26100.
* (1E,4S,5E,7R)-Germacra-1(10),5-dien-11-ol <=> Geosmin. (1E,4S,5E,7R)-Germacra-1(10),5-dien-11-ol + H2O <=> Geosmin + Acetone (R09487, EC 4.1.99.16). Catalysed by germacradienol/geosmin synthase: SGLAU_26100.
* trans,trans-Farnesyl diphosphate <=> (+)-epi-Isozizaene. trans,trans-Farnesyl diphosphate <=> (+)-epi-Isozizaene + Diphosphate (R07830, EC 4.2.3.37). Catalysed by epi-isozizaene synthase: SGLAU_22460.
* Links (+)-epi-Isozizaene and (5S)-Albaflavenol. (+)-epi-Isozizaene + 2 Reduced [2Fe-2S] ferredoxin + 2 H+ + Oxygen <=> (5S)-Albaflavenol + 2 Oxidized [2Fe-2S] ferredoxin + H2O (R08851, EC 1.14.15.39). Catalysed by epi-isozizaene 5-monooxygenase / beta-farnesene synthase: SGLAU_22465.
* Links (5S)-Albaflavenol and Albaflavenone. (5S)-Albaflavenol + 2 Reduced [2Fe-2S] ferredoxin + 2 H+ + Oxygen <=> Albaflavenone + 2 Oxidized [2Fe-2S] ferredoxin + 2 H2O (R08852, EC 1.14.15.39). Catalysed by epi-isozizaene 5-monooxygenase / beta-farnesene synthase: SGLAU_22465.
* Links (+)-epi-Isozizaene and (5R)-Albaflavenol. (+)-epi-Isozizaene + 2 Reduced [2Fe-2S] ferredoxin + 2 H+ + Oxygen <=> (5R)-Albaflavenol + 2 Oxidized [2Fe-2S] ferredoxin + H2O (R08853, EC 1.14.15.39). Catalysed by epi-isozizaene 5-monooxygenase / beta-farnesene synthase: SGLAU_22465.
* Links (5R)-Albaflavenol and Albaflavenone. (5R)-Albaflavenol + 2 Reduced [2Fe-2S] ferredoxin + 2 H+ + Oxygen <=> Albaflavenone + 2 Oxidized [2Fe-2S] ferredoxin + 2 H2O (R08854, EC 1.14.15.39). Catalysed by epi-isozizaene 5-monooxygenase / beta-farnesene synthase: SGLAU_22465.
* trans,trans-Farnesyl diphosphate <=> beta-Farnesene. trans,trans-Farnesyl diphosphate <=> beta-Farnesene + Diphosphate (R08695, EC 4.2.3.47). Catalysed by epi-isozizaene 5-monooxygenase / beta-farnesene synthase: SGLAU_22465.
* Acyl-carrier protein + Malonyl-CoA <=> Malonyl-[acyl-carrier protein]. Malonyl-CoA + Acyl-carrier protein <=> CoA + Malonyl-[acyl-carrier protein] (R01626, EC 2.3.1.39). Catalysed by [acyl-carrier-protein] S-malonyltransferase: fabD (SGLAU_10965).
* Ultra-long-chain mono-unsaturated trans-2-enoyl-[acyl-carrier protein] <=> Ultra-long-chain mono-unsaturated acyl-[acyl-carrier protein]. Ultra-long-chain mono-unsaturated acyl-[acyl-carrier protein] + NAD+ <=> Ultra-long-chain mono-unsaturated trans-2-enoyl-[acyl-carrier protein] + NADH + H+ (R13269, EC 1.3.1.118). Catalysed by meromycolic acid enoyl-[acyl-carrier protein] reductase: SGLAU_08040.
* Ultra-long-chain di-unsaturated trans-2-enoyl-[acyl-carrier protein] <=> Ultra-long-chain di-unsaturated acyl-[acyl-carrier protein]. Ultra-long-chain di-unsaturated acyl-[acyl-carrier protein] + NAD+ <=> Ultra-long-chain di-unsaturated trans-2-enoyl-[acyl-carrier protein] + NADH + H+ (R13273, EC 1.3.1.118). Catalysed by meromycolic acid enoyl-[acyl-carrier protein] reductase: SGLAU_08040.
* Propanoyl-CoA + Malonyl-CoA <=> 3,5,7,9,11,13,15,17,19-Nonaoxo-henicosanoyl-[acp]. Propanoyl-CoA + 9 Malonyl-CoA + Acyl-carrier protein <=> 3,5,7,9,11,13,15,17,19-Nonaoxo-henicosanoyl-[acp] + 9 CO2 + 9 CoA (R06644, EC 2.3.1.-). Catalysed by minimal PKS ketosynthase (KS/KS alpha): tcmK, SGLAU_28980; minimal PKS chain-length factor (CLF/KS beta): tcmL, SGLAU_28975; minimal PKS acyl carrier protein: tcmM.
* Acetyl-CoA <=> Malonyl-CoA. ATP + Acetyl-CoA + HCO3- <=> ADP + Orthophosphate + Malonyl-CoA (R00742, EC 6.4.1.2). Catalysed by acetyl-CoA carboxylase, biotin carboxylase subunit: accC (SGLAU_07155); acetyl-CoA carboxylase biotin carboxyl carrier protein: SGLAU_07160; acetyl-CoA/propionyl-CoA/long-chain acyl-CoA carboxylase, biotin carboxylase, biotin carboxyl carrier protein: bccA (SGLAU_21205).
* Acetaldehyde <=> Acetate. Acetaldehyde + NAD+ + H2O <=> Acetate + NADH + H+ (R00710, EC 1.2.1.3). Catalysed by aldehyde dehydrogenase (NAD+): dhaS (SGLAU_07480), SGLAU_18730, SGLAU_21165.
* Acetate <=> Acetyl-CoA. ATP + Acetate + CoA <=> AMP + Diphosphate + Acetyl-CoA (R00235, EC 6.2.1.1). Catalysed by acetyl-CoA synthetase: acsA (SGLAU_18500), SGLAU_26630.
* Propanoyl-CoA + Acetyl-CoA <=> 2-Methylacetoacetyl-CoA. Propanoyl-CoA + Acetyl-CoA <=> CoA + 2-Methylacetoacetyl-CoA (R00927, EC 2.3.1.16). Catalysed by acetyl-CoA acyltransferase: SGLAU_05290, SGLAU_25780.
* cis-beta-D-Glucosyl-2-hydroxycinnamate <=> cis-2-Hydroxycinnamate. cis-beta-D-Glucosyl-2-hydroxycinnamate + H2O <=> cis-2-Hydroxycinnamate + D-Glucose (R04998, EC 3.2.1.21). Catalysed by beta-glucosidase: SGLAU_24455, SGLAU_26655; beta-glucosidase: SGLAU_11525, SGLAU_12770, bglA (SGLAU_30525), SGLAU_30550, SGLAU_30635.
* Acetaldehyde <=> Acetate. Acetaldehyde + NADP+ + H2O <=> Acetate + NADPH + H+ (R00711, EC 1.2.1.-). Catalysed by aldehyde dehydrogenase: SGLAU_04400.
* Malonyl-CoA <=> Dodecanoyl-[acyl-carrier protein]. Malonyl-CoA + Acetyl-CoA <=> Dodecanoyl-[acyl-carrier protein] (R11671). Catalysed by 3-oxoacyl-[acyl-carrier protein] reductase: SGLAU_05155, SGLAU_05370, fabG1 (SGLAU_08045), SGLAU_08140, SGLAU_25470, SGLAU_26835, SGLAU_28940, SGLAU_28965; [acyl-carrier-protein] S-malonyltransferase: fabD.
* L-Aspartate <=> Oxaloacetate. L-Aspartate + 2-Oxoglutarate <=> Oxaloacetate + L-Glutamate (R00355, EC 2.6.1.1). Catalysed by aspartate aminotransferase: SGLAU_04510, aspC.
* Phosphoenolpyruvate + Glycerone <=> Pyruvate + Glycerone phosphate (R01012, EC 2.7.1.121). Catalysed by phosphoenolpyruvate---glycerone phosphotransferase subunit DhaK: SGLAU_03155.
* Glycerone phosphate <=> sn-Glycerol 1-phosphate. sn-Glycerol 1-phosphate + NAD+ <=> Glycerone phosphate + NADH + H+ (R05679, EC 1.1.1.261). Catalysed by glycerol-1-phosphate dehydrogenase [NAD(P)+]: SGLAU_28240.
* Glycerone phosphate <=> sn-Glycerol 1-phosphate. sn-Glycerol 1-phosphate + NADP+ <=> Glycerone phosphate + NADPH + H+ (R05680, EC 1.1.1.261). Catalysed by glycerol-1-phosphate dehydrogenase [NAD(P)+]: SGLAU_28240.
* Pyruvate <=> Phosphoenolpyruvate. ATP + Pyruvate <=> ADP + Phosphoenolpyruvate (R00200, EC 2.7.1.40). Catalysed by pyruvate kinase: pyk1 (SGLAU_09110), pyk2 (SGLAU_23300).
* Pyruvate <=> Acetyl-CoA. Pyruvate + CoA + NAD+ <=> Acetyl-CoA + CO2 + NADH + H+ (R00209, EC 1.2.1.104). Catalysed by pyruvate dehydrogenase E1 component: aceE1 (SGLAU_09970), aceE2 (SGLAU_10900); dihydrolipoyl dehydrogenase: SGLAU_09950, lpdC; pyruvate dehydrogenase E2 component (dihydrolipoyllysine-residue acetyltransferase): SGLAU_09955.
* Pyruvate <=> Acetyl-CoA. 2 Reduced ferredoxin + Acetyl-CoA + CO2 + 2 H+ <=> 2 Oxidized ferredoxin + Pyruvate + CoA (R01196, EC 1.2.7.11). Catalysed by 2-oxoglutarate/2-oxoacid ferredoxin oxidoreductase subunit alpha: korA (SGLAU_19825); 2-oxoglutarate/2-oxoacid ferredoxin oxidoreductase subunit beta: korB (SGLAU_19820).
* Oxaloacetate <=> Phosphoenolpyruvate. GTP + Oxaloacetate <=> GDP + Phosphoenolpyruvate + CO2 (R00431, EC 4.1.1.32). Catalysed by phosphoenolpyruvate carboxykinase (GTP): pckG (SGLAU_21425).
* Oxaloacetate <=> Phosphoenolpyruvate. ITP + Oxaloacetate <=> IDP + Phosphoenolpyruvate + CO2 (R00726, EC 4.1.1.32). Catalysed by phosphoenolpyruvate carboxykinase (GTP): pckG.
* 4-Coumarate <=> 4-Hydroxystyrene. 4-Coumarate <=> 4-Hydroxystyrene + CO2 (R02952, EC 4.1.1.102). Catalysed by flavin prenyltransferase: SGLAU_19495.
* Sinapyl alcohol <=> Syringyl lignin (R03919, EC 1.11.1.21). Catalysed by catalase-peroxidase: katG (SGLAU_03380), katG1 (SGLAU_03445).
* Dopamine <=> 3,4-Dihydroxyphenylacetaldehyde. Dopamine + H2O + Oxygen <=> 3,4-Dihydroxyphenylacetaldehyde + Ammonia + Hydrogen peroxide (R04300, EC 1.4.3.21, 1.4.3.4). Catalysed by monoamine oxidase: SGLAU_30855; primary-amine oxidase: SGLAU_26165.
* L-Tyrosine <=> 3,4-Dihydroxy-L-phenylalanine. L-Tyrosine + Oxygen <=> 3,4-Dihydroxy-L-phenylalanine + H2O (R00731, EC 1.14.18.1). Catalysed by tyrosinase: SGLAU_02720, SGLAU_12285.
* L-Tyrosine <=> 3-(4-Hydroxyphenyl)pyruvate. L-Tyrosine + 2-Oxoglutarate <=> 3-(4-Hydroxyphenyl)pyruvate + L-Glutamate (R00734, EC 2.6.1.1, 2.6.1.9). Catalysed by aspartate aminotransferase: SGLAU_04510, aspC; histidinol-phosphate aminotransferase: SGLAU_08290, hisC, pat.
* Tyramine <=> Dopamine. Tyramine + Oxygen + NADH + H+ <=> Dopamine + NAD+ + H2O (R02383, EC 1.14.18.1). Catalysed by tyrosinase: SGLAU_02720, SGLAU_12285.
* Coniferyl alcohol <=> Guaiacyl lignin (R02596, EC 1.11.1.21). Catalysed by catalase-peroxidase: katG, katG1.
* 4-Coumaryl alcohol <=> p-Hydroxyphenyl lignin (R04007, EC 1.11.1.21). Catalysed by catalase-peroxidase: katG, katG1.
* all-trans-Neurosporene <=> beta-Zeacarotene (R04801, EC 5.5.1.19). Catalysed by lycopene beta-cyclase: SGLAU_01565.
* Isopentenyl diphosphate + Geranyl diphosphate <=> 2-cis,6-trans-Farnesyl diphosphate. Geranyl diphosphate + Isopentenyl diphosphate <=> 2-cis,6-trans-Farnesyl diphosphate + Diphosphate (R08528, EC 2.5.1.68). Catalysed by short-chain Z-isoprenyl diphosphate synthase: uppS (SGLAU_21635).
* Dimethylallyl diphosphate <=> tRNA containing 6-isopentenyladenosine. Dimethylallyl diphosphate + tRNA adenine <=> Diphosphate + tRNA containing 6-isopentenyladenosine (R01122, EC 2.5.1.75). Catalysed by tRNA dimethylallyltransferase: miaA (SGLAU_24955).
* Dimethylallyl diphosphate <=> 1-Hydroxy-2-methyl-2-butenyl 4-diphosphate. Dimethylallyl diphosphate + 2 Oxidized ferredoxin + H2O <=> 1-Hydroxy-2-methyl-2-butenyl 4-diphosphate + 2 Reduced ferredoxin + 2 H+ (R08210, EC 1.17.7.4). Catalysed by 4-hydroxy-3-methylbut-2-en-1-yl diphosphate reductase: ispH.
* Chorismate <=> 3-[(1-Carboxyvinyl)oxy]benzoate. Chorismate <=> 3-[(1-Carboxyvinyl)oxy]benzoate + H2O (R10666, EC 4.2.1.151). Catalysed by chorismate dehydratase: SGLAU_19575.
* 3-[(1-Carboxyvinyl)oxy]benzoate <=> 6-Amino-6-deoxyfutalosine. S-Adenosyl-L-methionine + 3-[(1-Carboxyvinyl)oxy]benzoate + H2O <=> 6-Amino-6-deoxyfutalosine + L-Methionine + HCO3- (R10667, EC 2.5.1.120). Catalysed by aminodeoxyfutalosine synthase: SGLAU_19505.
* Dehypoxanthine futalosine <=> Cyclic dehypoxanthine futalosine. Dehypoxanthine futalosine + S-Adenosyl-L-methionine <=> Cyclic dehypoxanthine futalosine + 5'-Deoxyadenosine + L-Methionine (R08588, EC 1.21.98.1). Catalysed by cyclic dehypoxanthinyl futalosine synthase: SGLAU_19605.
* Cyclic dehypoxanthine futalosine <=> 1,4-Dihydroxy-6-naphthoate. Cyclic dehypoxanthine futalosine <=> 1,4-Dihydroxy-6-naphthoate + Glycerone (R08589, EC 4.1.99.29). Catalysed by 5,8-dihydroxy-2-naphthoate synthase: SGLAU_15285.
* Menaquinone <=> Menaquinol. Menaquinone + H+ + NADH <=> Menaquinol + NAD+ (R02964, EC 1.6.5.2). Catalysed by NAD(P)H dehydrogenase (quinone): SGLAU_32185; NAD(P)H dehydrogenase (quinone): SGLAU_17325; NAD(P)H dehydrogenase (quinone): SGLAU_00490, SGLAU_19810.
* 6-Amino-6-deoxyfutalosine <=> Futalosine. 6-Amino-6-deoxyfutalosine + H2O <=> Futalosine + Ammonia (R10695, EC 3.5.4.40). Catalysed by aminodeoxyfutalosine deaminase: SGLAU_24370.
* Futalosine <=> Dehypoxanthine futalosine. Futalosine + H2O <=> Dehypoxanthine futalosine + Hypoxanthine (R08587, EC 3.2.2.26). Catalysed by futalosine hydrolase: SGLAU_15280.
* Phenazine-1-carboxylate <=> 1-Hydroxyphenazine. Phenazine-1-carboxylate + NADH + Oxygen + H+ <=> 1-Hydroxyphenazine + NAD+ + CO2 + H2O (R11578, EC 1.14.13.218). Catalysed by 5-methylphenazine-1-carboxylate 1-monooxygenase: SGLAU_04905.
* (2S,3S)-2,3-Dihydro-2,3-dihydroxybenzoate <=> 2,3-Dihydroxybenzoate. (2S,3S)-2,3-Dihydro-2,3-dihydroxybenzoate + NAD+ <=> 2,3-Dihydroxybenzoate + NADH + H+ (R01505, EC 1.3.1.28). Catalysed by 2,3-dihydro-2,3-dihydroxybenzoate dehydrogenase: dhbA (SGLAU_17215).
* 2,3-Dihydroxybenzoate <=> Enterochelin. 6 ATP + 3 2,3-Dihydroxybenzoate + 3 L-Serine <=> Enterochelin + 6 AMP + 6 Diphosphate (R07644, EC 6.3.2.14). Catalysed by 2,3-dihydroxybenzoate---[aryl-carrier protein] ligase: SGLAU_04525, dhbE (SGLAU_04655).
* Isochorismate <=> Salicylate. Isochorismate <=> Salicylate + Pyruvate (R06602, EC 4.2.99.21). Catalysed by salicylate synthetase: SGLAU_04415.
* Phylloquinol <=> Phylloquinone. Phylloquinone + NADH + H+ <=> Phylloquinol + NAD+ (R03816, EC 1.6.5.2). Catalysed by NAD(P)H dehydrogenase (quinone): SGLAU_32185; NAD(P)H dehydrogenase (quinone): SGLAU_17325; NAD(P)H dehydrogenase (quinone): SGLAU_00490, SGLAU_19810.
* L-Valine <=> 3-Methyl-2-oxobutanoic acid. L-Valine + Pyruvate <=> 3-Methyl-2-oxobutanoic acid + L-Alanine (R01215, EC 2.6.1.66). Catalysed by alanine-synthesizing transaminase: alaA (SGLAU_21435), SGLAU_26765.
* L-Valine <=> 3-Methyl-2-oxobutanoic acid. L-Valine + H2O + NAD+ <=> 3-Methyl-2-oxobutanoic acid + Ammonia + NADH + H+ (R01434, EC 1.4.1.23). Catalysed by valine dehydrogenase (NAD+): vdh (SGLAU_16260).
* 2-Oxoglutarate <=> Succinyl-CoA. 2 Reduced ferredoxin + Succinyl-CoA + CO2 + 2 H+ <=> 2 Oxidized ferredoxin + 2-Oxoglutarate + CoA (R01197, EC 1.2.7.11, 1.2.7.3). Catalysed by 2-oxoglutarate/2-oxoacid ferredoxin oxidoreductase subunit alpha: korA; 2-oxoglutarate/2-oxoacid ferredoxin oxidoreductase subunit beta: korB.
* 2-Oxoglutarate <=> Succinyl-CoA. 2-Oxoglutarate + CoA + NAD+ <=> Succinyl-CoA + CO2 + NADH + H+ (R08549, EC 1.2.1.105). Catalysed by dihydrolipoyl dehydrogenase: SGLAU_09950, lpdC; multifunctional 2-oxoglutarate metabolism enzyme: kgd (SGLAU_22740).
* L-Glutamate <=> 2-Oxoglutarate. 2 L-Glutamate + NADP+ <=> L-Glutamine + 2-Oxoglutarate + NADPH + H+ (R00114, EC 1.4.1.13). Catalysed by glutamate synthase (NADPH) large chain: gltB (SGLAU_09180); glutamate synthase (NADPH) small chain: gltD1 (SGLAU_08925), gltD2 (SGLAU_09175).
* L-Glutamate <=> L-Glutamyl 5-phosphate. ATP + L-Glutamate <=> ADP + L-Glutamyl 5-phosphate (R00239, EC 2.7.2.11). Catalysed by glutamate 5-kinase: proB (SGLAU_11835).
* L-Glutamate <=> N-Acetyl-L-glutamate. Acetyl-CoA + L-Glutamate <=> CoA + N-Acetyl-L-glutamate (R00259, EC 2.3.1.1). Catalysed by amino-acid N-acetyltransferase: argA (SGLAU_18925); glutamate N-acetyltransferase / amino-acid N-acetyltransferase: argJ (SGLAU_06495); N-acetylglutamate synthase: SGLAU_21985.
* N-Acetyl-L-glutamate <=> N-Acetyl-L-glutamate 5-phosphate. ATP + N-Acetyl-L-glutamate <=> ADP + N-Acetyl-L-glutamate 5-phosphate (R02649, EC 2.7.2.8). Catalysed by acetylglutamate kinase: argB (SGLAU_06490), SGLAU_17290.
* L-Glutamate + L-Aspartate 4-semialdehyde <=> 2-Oxoglutarate + L-2,4-Diaminobutanoate (R06977, EC 2.6.1.76). Catalysed by diaminobutyrate-2-oxoglutarate transaminase: ectB (SGLAU_08330).
* Links L-2,4-Diaminobutanoate and 1,3-Diaminopropane. L-2,4-Diaminobutanoate <=> 1,3-Diaminopropane + CO2 (R07650, EC 4.1.1.86). Catalysed by L-2,4-diaminobutyrate decarboxylase: SGLAU_09130, SGLAU_12690.
* Uroporphyrinogen I <=> Coproporphyrinogen I. Uroporphyrinogen I <=> Coproporphyrinogen I + 4 CO2 (R04972, EC 4.1.1.37). Catalysed by uroporphyrinogen decarboxylase: hemE.
* Coproporphyrinogen III <=> Coproporphyrin III. Coproporphyrinogen III + 3 Oxygen <=> Coproporphyrin III + 3 Hydrogen peroxide (R04178, EC 1.3.3.15). Catalysed by protoporphyrinogen/coproporphyrinogen III oxidase: SGLAU_25830.
* Protoporphyrin <=> Magnesium protoporphyrin. ATP + Protoporphyrin + Magnesium cation + H2O <=> ADP + Orthophosphate + Magnesium protoporphyrin + 2 H+ (R03877, EC 6.6.1.1). Catalysed by magnesium chelatase subunit D: SGLAU_08240.
* Heme <=> Heme O. Heme + H2O + trans,trans-Farnesyl diphosphate <=> Heme O + Diphosphate (R07411, EC 2.5.1.141). Catalysed by heme o synthase: ctaB (SGLAU_08640).
* Heme O <=> Heme A. Heme O + H2O + 2 Acceptor <=> Heme A + 2 Reduced acceptor (R07412, EC 1.17.99.9). Catalysed by heme a synthase: SGLAU_08625.
* 3-Phospho-D-glycerate <=> 3-Phospho-D-glyceroyl phosphate. ATP + 3-Phospho-D-glycerate <=> ADP + 3-Phospho-D-glyceroyl phosphate (R01512, EC 2.7.2.3). Catalysed by phosphoglycerate kinase: pgk (SGLAU_08735).
* 3-Phospho-D-glycerate <=> 3-Phosphonooxypyruvate. 3-Phospho-D-glycerate + NAD+ <=> 3-Phosphonooxypyruvate + NADH + H+ (R01513, EC 1.1.1.95). Catalysed by D-3-phosphoglycerate dehydrogenase / 2-oxoglutarate reductase: serA (SGLAU_23690).
* L-Serine <=> Pyruvate. L-Serine <=> Pyruvate + Ammonia (R00220, EC 4.3.1.17, 4.3.1.19). Catalysed by L-serine dehydratase: sdaA (SGLAU_23470); threonine dehydratase: SGLAU_02675, SGLAU_21350.
* L-Serine <=> O-Phospho-L-serine. O-Phospho-L-serine + H2O <=> L-Serine + Orthophosphate (R00582, EC 3.1.3.3). Catalysed by phosphoserine phosphatase: serB (SGLAU_08005).
* O-Phospho-L-serine <=> 3-Phosphonooxypyruvate. O-Phospho-L-serine + 2-Oxoglutarate <=> 3-Phosphonooxypyruvate + L-Glutamate (R04173, EC 2.6.1.52). Catalysed by phosphoserine aminotransferase: serC (SGLAU_15160).
* L-Serine <=> L-Cysteine. L-Serine + Hydrogen sulfide <=> L-Cysteine + H2O (R00891, EC 4.2.1.22). Catalysed by cystathionine beta-synthase: cbs (SGLAU_14015).
* L-Serine <=> L-Cystathionine. L-Serine + L-Homocysteine <=> L-Cystathionine + H2O (R01290, EC 4.2.1.22). Catalysed by cystathionine beta-synthase: cbs.
* L-Cystathionine <=> L-Cysteine. L-Cystathionine + H2O <=> L-Cysteine + Ammonia + 2-Oxobutanoate (R01001, EC 4.4.1.1). Catalysed by cystathionine gamma-lyase: cysA (SGLAU_16825).
* L-Homocysteine <=> L-Methionine. 5-Methyltetrahydrofolate + L-Homocysteine <=> Tetrahydrofolate + L-Methionine (R00946, EC 2.1.1.13). Catalysed by 5-methyltetrahydrofolate--homocysteine methyltransferase: metH (SGLAU_06860).
* 2-(2'-Methylthio)ethylmalic acid <=> 3-(2'-Methylthio)ethylmalic acid (R08620, EC 4.2.1.170). Catalysed by 3-isopropylmalate/(R)-2-methylmalate dehydratase large subunit: leuC.
* 2-Oxo-5-methylthiopentanoic acid <=> Homomethionine. 2-Oxo-5-methylthiopentanoic acid + L-Amino acid <=> Homomethionine + 2-Oxo acid (R08622, EC 2.6.1.-). Catalysed by branched-chain amino acid aminotransferase: SGLAU_06285, ilvE.
* L-Homocysteine <=> L-Methionine. S-Methyl-L-methionine + L-Homocysteine <=> 2 L-Methionine (R11063, EC 2.1.1.10). Catalysed by homocysteine S-methyltransferase: SGLAU_26415.
* D-Glycerate <=> 2-Phospho-D-glycerate. D-Glycerate + ATP <=> 2-Phospho-D-glycerate + ADP (R08572, EC 2.7.1.165). Catalysed by glycerate 2-kinase: SGLAU_27220.
* 2-Phospho-D-glycerate <=> Phosphoenolpyruvate. 2-Phospho-D-glycerate <=> Phosphoenolpyruvate + H2O (R00658, EC 4.2.1.11). Catalysed by enolase 1/2/3: eno1 (SGLAU_14100).
* 2-Phospho-D-glycerate <=> 3-Phospho-D-glycerate (R01518, EC 5.4.2.11). Catalysed by 2,3-bisphosphoglycerate-dependent phosphoglycerate mutase: gpmA (SGLAU_15700).
* Ammonia <=> L-Glutamine. L-Glutamine + H2O <=> L-Glutamate + Ammonia (R00256, EC 3.5.1.2, 6.3.5.5). Catalysed by glutaminase: glsA (SGLAU_03265); carbamoyl-phosphate synthase large subunit: carB; carbamoyl-phosphate synthase small subunit: carA; phosphoribosylformylglycinamidine synthase subunit PurQ / glutaminase: purQ (SGLAU_16295).
* 1-epi-Valienol 1-phosphate <=> NDP-1-epi-valienol. 1-epi-Valienol 1-phosphate + Nucleoside triphosphate <=> NDP-1-epi-valienol + Diphosphate (R11237, EC 2.7.7.91). Catalysed by valienol-1-phosphate guanylyltransferase: gacR.
* Acarbose <=> Acarbose 7IV-phosphate. ATP + Acarbose <=> ADP + Acarbose 7IV-phosphate (R11184, EC 2.7.1.187). Catalysed by acarbose 7IV-phosphotransferase: gacK (SGLAU_01020).
* L-Proline <=> (S)-1-Pyrroline-5-carboxylate. L-Proline + NAD+ <=> (S)-1-Pyrroline-5-carboxylate + NADH + H+ (R01248, EC 1.5.1.2). Catalysed by pyrroline-5-carboxylate reductase: proC (SGLAU_19065).
* L-Proline <=> (S)-1-Pyrroline-5-carboxylate. L-Proline + NADP+ <=> (S)-1-Pyrroline-5-carboxylate + NADPH + H+ (R01251, EC 1.5.1.2). Catalysed by pyrroline-5-carboxylate reductase: proC.
* L-Proline <=> (S)-1-Pyrroline-5-carboxylate. L-Proline + Quinone <=> (S)-1-Pyrroline-5-carboxylate + Hydroquinone (R01253, EC 1.5.5.2). Catalysed by proline dehydrogenase: SGLAU_23700.
* ATP + Glycerol <=> ADP + sn-Glycerol 3-phosphate (R00847, EC 2.7.1.30). Catalysed by glycerol kinase: glpK1 (SGLAU_06880).
* Links sn-Glycerol 3-phosphate and Glycerol. sn-Glycerol 3-phosphate + H2O <=> Glycerol + Orthophosphate (R00841, EC 3.1.3.21). Catalysed by glycerol-1-phosphatase: SGLAU_07900.
* Links D-Glyceraldehyde and D-Glycerate. D-Glyceraldehyde + NAD+ + H2O <=> D-Glycerate + NADH + H+ (R01752, EC 1.2.1.3). Catalysed by aldehyde dehydrogenase (NAD+): dhaS, SGLAU_18730, SGLAU_21165.
* CDP-diacylglycerol <=> Phosphatidylserine. CDP-diacylglycerol + L-Serine <=> CMP + Phosphatidylserine (R01800, EC 2.7.8.8). Catalysed by CDP-diacylglycerol---serine O-phosphatidyltransferase: SGLAU_27225.
* Phosphatidylserine <=> Phosphatidylethanolamine. Phosphatidylserine <=> Phosphatidylethanolamine + CO2 (R02055, EC 4.1.1.65). Catalysed by phosphatidylserine decarboxylase: psd (SGLAU_27230).
